SRR9206146.asm1 (Gibbons-Lab/2021_microbiome_course_data): Central Metabolism
Organism: an organism or community that the file does not name
7 reactions and 8 genes.
The model file names no subsystems; reactions are grouped by the subsystem or pathway that their identifiers have in BiGG, VMH, KEGG or MetaCyc, so a group may be only a fragment of its pathway.

- 3-Hydroxypropanal + H+ + Nicotinamide adenine dinucleotide - reduced <=> 1,3-Propanediol + Nicotinamide adenine dinucleotide in the cytosol. 1,3-propanediol dehydrogenase (EC 1.1.1.202), encoded by k141_74_90.
- Butanoyl-CoA <=> Isobutyryl-CoA in the cytosol. Isobutyryl-CoA mutase (EC 5.4.99.13), encoded by k141_429_46.
- Myo-Inositol + Nicotinamide adenine dinucleotide => 2-Inosose + H+ + Nicotinamide adenine dinucleotide - reduced in the cytosol. Inositol 2-dehydrogenase (EC 1.1.1.18), encoded by k141_119_4.
- Acetoacetate + Succinyl-CoA <=> Acetoacetyl-CoA + Succinate in the cytosol. 3-oxoacid CoA-transferase (Succinyl-CoA: acetoacetate) (EC 2.8.3.5), encoded by k141_452_34.
- 2 H+ [periplasm] + Menaquinone 8 [cytosol] + Succinate [cytosol] => Fumarate [cytosol] + 2 H+ [cytosol] + Menaquinol 8 [cytosol]. Fumarate reductase / succinate dehydrogenase (irreversible) (periplasmic, membrane potential dissipating), encoded by k141_270_66 and k141_270_67 and k141_270_68.
- ATP + Phosphate + Pyruvate => AMP + H+ + Phosphoenolpyruvate + Diphosphate in the cytosol. Pyruvate,phosphate dikinase. (EC 2.7.9.1), encoded by k141_203_6.
- Vinylacetyl-CoA <=> Crotonoyl-CoA in the cytosol. Vinylacetyl-CoA Delta-isomerase (EC 5.3.3.3), no gene assigned.